CDP-diacylglycerol biosynthesis I in an organism or community that the file does not name
Subsystem of output_orthofinder_from_HS (PaulineGHG/aucomana), a genome-scale metabolic model of an organism or community that the file does not name. It holds 3 reactions and 4 genes.

- an acyl-CoA + sn-glycerol 3-phosphate => a 1-acyl-sn-glycerol 3-phosphate + coenzyme A in the cytosol. glycerol-3-phosphate acyltransferase, encoded by SF4164.
- an acyl-CoA + a 1-acyl-sn-glycerol 3-phosphate => a 1,2-diacyl-sn-glycerol 3-phosphate + coenzyme A in the cytosol. 1-acyl-sn-glycerol-3-phosphate acyltransferase, encoded by SF3062.
- H+ + CTP + a 1,2-diacyl-sn-glycerol 3-phosphate => a CDP-diacylglycerol + diphosphate in the cytosol. phosphatidate cytidylyltransferase, encoded by (SF0165) or (SF1809).